AGORA2 Mycobacterium abscessus 3A 0119 R: Methionine and cysteine metabolism
Organism: Mycobacterium abscessus 3A 0119 R
17 reactions and 22 genes.
Reactions are grouped by the subsystem they have in other AGORA2 strains.

1. Methyltransferase, EC 2.1.1.-
   5 Methyltetrahydropteroyltri L glutamate + S-Adenosyl-L-homocysteine + H+ ⇌ S-Adenosyl-L-methionine + Tetrahydropteroyltri L glutamate  (cytoplasm)
   Genes: HJ97_RS02100

2. Adenosylhomocysteinase, EC 3.3.1.1
   S-Adenosyl-L-homocysteine + H2O ⇌ Adenosine + L-homocysteine  (cytoplasm)
   Genes: HJ97_RS07720

3. O-Acetyl-L-homoserine acetate-lyase, EC 2.5.1.49
   O-Acetyl-L-homoserine + Reduced thioredoxin + thiosulfate(2-) ⇌ Acetate + H+ + L-homocysteine + Sulfite + Oxidized thioredoxin  (cytoplasm)
   Genes: HJ97_RS03965 or HJ97_RS07265

4. cysteine synthase (Thiosulfate), EC 2.5.1.47
   O-Acetyl-L-serine + Reduced thioredoxin + thiosulfate(2-) ⇌ Acetate + L-cysteine + H+ + Sulfite + Oxidized thioredoxin  (cytoplasm)
   Genes: HJ97_RS23500 or HJ97_RS19515

5. Cysteine Desulfhydrase, EC 4.4.1.1
   L-cysteine + H2O → Hydrogen sulfide + Ammonium + Pyruvate  (cytoplasm)
   Genes: HJ97_RS09260 or HJ97_RS19875

6. O-acetylhomoserine (thiol)-lyase, EC 2.5.1.49
   O-Acetyl-L-homoserine + Hydrogen sulfide → Acetate + H+ + L-homocysteine  (cytoplasm)
   Genes: 1001721.3.3824.peg or 1001721.3.4504.peg

7. Cystathionine Beta-Synthase, EC 4.2.1.22
   L-homocysteine + L-serine → L-cystathionine + H2O  (cytoplasm)
   Genes: 1001721.3.1155_8.peg or 1001721.3.1232_5.peg or 1001721.3.1437_7.peg or 1001721.3.343_7.peg or 1001721.3.397_5.peg

8. Cystathionine G-Lyase, EC 4.4.1.1
   L-cystathionine + H2O → 2-Oxobutanoate + L-cysteine + Ammonium  (cytoplasm)
   Genes: HJ97_RS09260 or HJ97_RS19875

9. Methionine Synthase, EC 2.1.1.13
   5-Methyltetrahydrofolate + L-homocysteine → H+ + L-methionine + 5,6,7,8-Tetrahydrofolate  (cytoplasm)
   Genes: 1001721.3.2120.peg

10. Methionine Adenosyltransferase, EC 2.5.1.6
   ATP + H2O + L-methionine → S-Adenosyl-L-methionine + phosphate + Diphosphate  (cytoplasm)
   Genes: HJ97_RS11820

11. L-methionine-S-oxide reductase, reversible, EC 1.8.4.13, 1.8.4.14
   L-Methionine Sulfoxide + Reduced thioredoxin ⇌ H2O + L-methionine + Oxidized thioredoxin  (cytoplasm)
   Genes: HJ97_RS25305

12. 5 methyltetrahydropteroyltriglutamate homocysteine S methyltransferase, EC 2.1.1.14
   5 Methyltetrahydropteroyltri L glutamate + L-homocysteine → L-methionine + Tetrahydropteroyltri L glutamate  (cytoplasm)
   Genes: 1001721.3.4895_18.peg

13. cysteine synthase, EC 2.5.1.47
   O-Acetyl-L-serine + Hydrogen sulfide → Acetate + L-cysteine + H+  (cytoplasm)
   Genes: 1001721.3.1155_8.peg or 1001721.3.1232_5.peg or 1001721.3.1437_7.peg or 1001721.3.343_7.peg or 1001721.3.397_5.peg

14. O-succinylhomoserine lyase (H2S), irreversible, EC 4.2.99.9
   Hydrogen sulfide + O-Succinyl-L-homoserine → H+ + L-homocysteine + Succinate  (cytoplasm)
   Genes: HJ97_RS07265 or HJ97_RS03965

15. homoserine O-trans-acetylase, EC 2.3.1.31
   Acetyl-CoA + L-homoserine ⇌ O-Acetyl-L-homoserine + CoA  (cytoplasm)
   Genes: 1001721.3.3825.peg

16. RE3009C
   Phosphoadenosine phosphosulfate + Reduced thioredoxin → 2 H+ + adenosine 3,5-bismonophosphate(4-) + Sulfite + Oxidized thioredoxin  (cytoplasm)
   Genes: HJ97_RS17120 and HJ97_RS17120

17. Serine acetyltransferase (EC 2.3.1.30)
   Acetyl-CoA + L-serine → O-Acetyl-L-serine + CoA  (cytoplasm)
   Genes: 1001721.3.3508_4.peg

Genes: HJ97_RS02100, HJ97_RS07720, 1001721.3.3824.peg, 1001721.3.4504.peg, HJ97_RS03965, HJ97_RS07265, HJ97_RS09260, HJ97_RS19875, 1001721.3.1155_8.peg, 1001721.3.1232_5.peg, 1001721.3.1437_7.peg, 1001721.3.343_7.peg, 1001721.3.397_5.peg, HJ97_RS23500, HJ97_RS19515, 1001721.3.3825.peg, HJ97_RS11820, 1001721.3.2120.peg, HJ97_RS25305, 1001721.3.4895_18.peg, HJ97_RS17120, 1001721.3.3508_4.peg